Pathway: Biosynthesis of amino acids - Corynebacterium appendicis
KEGG pathway capp01230
Organism: Corynebacterium appendicis (Prokaryotes > Bacteria > Actinomycetota > Corynebacterium)
Projected from a reference pathway through KEGG orthologs, so not all of it need apply to this organism.
Class: Pathway map

[Valine/isoleucine biosynthesis, pyruvate => valine / 2-oxobutanoate => isoleucine (module M00019, complete in this genome)]
1. Pyruvate => (S)-2-Acetolactate. (S)-2-Acetolactate + CO2 <=> 2 Pyruvate (R00226, EC 2.2.1.6). Catalysed by acetolactate synthase I/II/III large subunit: ilvI (CAPP_03545), ilvB (CAPP_05175), alsS (CAPP_10875); acetolactate synthase I/III small subunit: ilvH (CAPP_05180).
2. (S)-2-Acetolactate <=> 3-Hydroxy-3-methyl-2-oxobutanoic acid (R05071, EC 1.1.1.86). Catalysed by ketol-acid reductoisomerase: ilvC (CAPP_05185).
3. 3-Hydroxy-3-methyl-2-oxobutanoic acid => (R)-2,3-Dihydroxy-3-methylbutanoate. (R)-2,3-Dihydroxy-3-methylbutanoate + NADP+ <=> 3-Hydroxy-3-methyl-2-oxobutanoic acid + NADPH + H+ (R04440, EC 1.1.1.86). Catalysed by ketol-acid reductoisomerase: ilvC.
  Alternative to steps 2-3: (S)-2-Acetolactate => (R)-2,3-Dihydroxy-3-methylbutanoate. (R)-2,3-Dihydroxy-3-methylbutanoate + NADP+ <=> (S)-2-Acetolactate + NADPH + H+ (R04439, EC 1.1.1.86). Catalysed by ketol-acid reductoisomerase: ilvC.
4. (R)-2,3-Dihydroxy-3-methylbutanoate => 3-Methyl-2-oxobutanoic acid. (R)-2,3-Dihydroxy-3-methylbutanoate <=> 3-Methyl-2-oxobutanoic acid + H2O (R04441, EC 4.2.1.9). Catalysed by dihydroxy-acid dehydratase: ilvD (CAPP_05160).
5. 3-Methyl-2-oxobutanoic acid <=> L-Valine. L-Valine + 2-Oxoglutarate <=> 3-Methyl-2-oxobutanoic acid + L-Glutamate (R01214, EC 2.6.1.42). Catalysed by branched-chain amino acid aminotransferase: ilvE (CAPP_08075).
6. New starting compound: 2-Oxobutanoate => (S)-2-Aceto-2-hydroxybutanoate. Pyruvate + 2-Oxobutanoate <=> (S)-2-Aceto-2-hydroxybutanoate + CO2 (R08648, EC 2.2.1.6). Catalysed by acetolactate synthase I/II/III large subunit: ilvI, ilvB, alsS; acetolactate synthase I/III small subunit: ilvH.
7. (S)-2-Aceto-2-hydroxybutanoate <=> (R)-3-Hydroxy-3-methyl-2-oxopentanoate (R05069, EC 1.1.1.86). Catalysed by ketol-acid reductoisomerase: ilvC.
8. (R)-3-Hydroxy-3-methyl-2-oxopentanoate => (R)-2,3-Dihydroxy-3-methylpentanoate. (R)-2,3-Dihydroxy-3-methylpentanoate + NADP+ <=> (R)-3-Hydroxy-3-methyl-2-oxopentanoate + NADPH + H+ (R05068, EC 1.1.1.86). Catalysed by ketol-acid reductoisomerase: ilvC.
9. (R)-2,3-Dihydroxy-3-methylpentanoate => (S)-3-Methyl-2-oxopentanoic acid. (R)-2,3-Dihydroxy-3-methylpentanoate <=> (S)-3-Methyl-2-oxopentanoic acid + H2O (R05070, EC 4.2.1.9). Catalysed by dihydroxy-acid dehydratase: ilvD.
10. (S)-3-Methyl-2-oxopentanoic acid <=> L-Isoleucine. L-Isoleucine + 2-Oxoglutarate <=> (S)-3-Methyl-2-oxopentanoic acid + L-Glutamate (R02199, EC 2.6.1.42). Catalysed by branched-chain amino acid aminotransferase: ilvE.

[Lysine biosynthesis, succinyl-DAP pathway, aspartate => lysine (module M00016, complete in this genome)]
1. L-Aspartate => 4-Phospho-L-aspartate. ATP + L-Aspartate <=> ADP + 4-Phospho-L-aspartate (R00480, EC 2.7.2.4). Catalysed by aspartate kinase: lysC (CAPP_00660).
2. 4-Phospho-L-aspartate => L-Aspartate 4-semialdehyde. L-Aspartate 4-semialdehyde + Orthophosphate + NADP+ <=> 4-Phospho-L-aspartate + NADPH + H+ (R02291, EC 1.2.1.11). Catalysed by aspartate-semialdehyde dehydrogenase: asd (CAPP_00665).
3. L-Aspartate 4-semialdehyde => (2S,4S)-4-Hydroxy-2,3,4,5-tetrahydrodipicolinate. L-Aspartate 4-semialdehyde + Pyruvate <=> (2S,4S)-4-Hydroxy-2,3,4,5-tetrahydrodipicolinate + H2O (R10147, EC 4.3.3.7). Catalysed by 4-hydroxy-tetrahydrodipicolinate synthase: dapA (CAPP_07170).
4. (2S,4S)-4-Hydroxy-2,3,4,5-tetrahydrodipicolinate => 2,3,4,5-Tetrahydrodipicolinate. 2,3,4,5-Tetrahydrodipicolinate + NAD+ + H2O <=> (2S,4S)-4-Hydroxy-2,3,4,5-tetrahydrodipicolinate + NADH + H+ (R04198, EC 1.17.1.8). Catalysed by 4-hydroxy-tetrahydrodipicolinate reductase: dapB (CAPP_07180). Alternatively: 2,3,4,5-Tetrahydrodipicolinate + NADP+ + H2O <=> (2S,4S)-4-Hydroxy-2,3,4,5-tetrahydrodipicolinate + NADPH + H+ (R04199, EC 1.17.1.8). Catalysed by 4-hydroxy-tetrahydrodipicolinate reductase: dapB.
5. 2,3,4,5-Tetrahydrodipicolinate => N-Succinyl-2-L-amino-6-oxoheptanedioate. Succinyl-CoA + 2,3,4,5-Tetrahydrodipicolinate + H2O <=> CoA + N-Succinyl-2-L-amino-6-oxoheptanedioate (R04365, EC 2.3.1.117). Catalysed by 2,3,4,5-tetrahydropyridine-2,6-dicarboxylate N-succinyltransferase: dapD1 (CAPP_04425), dapD2 (CAPP_04435).
6. N-Succinyl-2-L-amino-6-oxoheptanedioate => N-Succinyl-LL-2,6-diaminoheptanedioate. N-Succinyl-LL-2,6-diaminoheptanedioate + 2-Oxoglutarate <=> N-Succinyl-2-L-amino-6-oxoheptanedioate + L-Glutamate (R04475, EC 2.6.1.17). Catalysed by acetylornithine/N-succinyldiaminopimelate aminotransferase: argD (CAPP_05675).
7. N-Succinyl-LL-2,6-diaminoheptanedioate => LL-2,6-Diaminoheptanedioate. N-Succinyl-LL-2,6-diaminoheptanedioate + H2O <=> Succinate + LL-2,6-Diaminoheptanedioate (R02734, EC 3.5.1.18). Catalysed by succinyl-diaminopimelate desuccinylase: dapE (CAPP_04440).
8. LL-2,6-Diaminoheptanedioate <=> meso-2,6-Diaminoheptanedioate (R02735, EC 5.1.1.7). Catalysed by diaminopimelate epimerase: dapF (CAPP_07045).
9. meso-2,6-Diaminoheptanedioate => L-Lysine. meso-2,6-Diaminoheptanedioate <=> L-Lysine + CO2 (R00451, EC 4.1.1.20). Catalysed by diaminopimelate decarboxylase: lysA1 (CAPP_04850).

[Methionine biosynthesis, aspartate => homoserine => methionine (module M00017, complete in this genome)]
1. L-Aspartate => 4-Phospho-L-aspartate. Reaction R00480 (lysC), as in step 1 of module M00016.
2. 4-Phospho-L-aspartate => L-Aspartate 4-semialdehyde. Reaction R02291 (asd), as in step 2 of module M00016.
3. L-Aspartate 4-semialdehyde => L-Homoserine. L-Homoserine + NAD+ <=> L-Aspartate 4-semialdehyde + NADH + H+ (R01773, EC 1.1.1.3). Catalysed by homoserine dehydrogenase: hom (CAPP_04855). Alternatively: L-Homoserine + NADP+ <=> L-Aspartate 4-semialdehyde + NADPH + H+ (R01775, EC 1.1.1.3). Catalysed by homoserine dehydrogenase: hom.
4. L-Homoserine => O-Succinyl-L-homoserine. Succinyl-CoA + L-Homoserine <=> CoA + O-Succinyl-L-homoserine (R01777, EC 2.3.1.46). Catalysed by homoserine O-acetyltransferase/O-succinyltransferase: metX (CAPP_02070).
5. O-Succinyl-L-homoserine => L-Cystathionine. O-Succinyl-L-homoserine + L-Cysteine <=> L-Cystathionine + Succinate (R03260, EC 2.5.1.48). Catalysed by cystathionine gamma-synthase: metB (CAPP_09065).
6. From the product of step 3: L-Homoserine => O-Phospho-L-homoserine. ATP + L-Homoserine <=> ADP + O-Phospho-L-homoserine (R01771, EC 2.7.1.39). Catalysed by homoserine kinase: thrB (CAPP_04860).
7. O-Phospho-L-homoserine => L-Cystathionine. Reaction R13363. No gene is listed for this step.
8. L-Cystathionine => L-Homocysteine. L-Cystathionine + H2O <=> L-Homocysteine + Ammonia + Pyruvate (R01286, EC 4.4.1.13). Catalysed by cysteine-S-conjugate beta-lyase: patB (CAPP_08585).
9. L-Homocysteine => L-Methionine. 5-Methyltetrahydropteroyltri-L-glutamate + L-Homocysteine <=> Tetrahydropteroyltri-L-glutamate + L-Methionine (R04405, EC 2.1.1.14). Catalysed by 5-methyltetrahydropteroyltriglutamate--homocysteine methyltransferase: metE (CAPP_00155).

[Histidine biosynthesis, PRPP => histidine (module M00026, complete in this genome)]
1. 5-Phospho-alpha-D-ribose 1-diphosphate => 1-(5-Phospho-D-ribosyl)-ATP. 1-(5-Phospho-D-ribosyl)-ATP + Diphosphate <=> ATP + 5-Phospho-alpha-D-ribose 1-diphosphate (R01071, EC 2.4.2.17). Catalysed by ATP phosphoribosyltransferase: hisG (CAPP_06045).
2. 1-(5-Phospho-D-ribosyl)-ATP => Phosphoribosyl-AMP. 1-(5-Phospho-D-ribosyl)-ATP + H2O <=> Phosphoribosyl-AMP + Diphosphate (R04035, EC 3.6.1.31). Catalysed by phosphoribosyl-ATP pyrophosphohydrolase: hisE (CAPP_06050).
3. Phosphoribosyl-AMP => 5-(5-Phospho-D-ribosylaminoformimino)-1-(5-phosphoribosyl)-imidazole-4-carboxamide. Phosphoribosyl-AMP + H2O <=> 5-(5-Phospho-D-ribosylaminoformimino)-1-(5-phosphoribosyl)-imidazole-4-carboxamide (R04037, EC 3.5.4.19). Catalysed by phosphoribosyl-AMP cyclohydrolase: CAPP_07665.
4. 5-(5-Phospho-D-ribosylaminoformimino)-1-(5-phosphoribosyl)-imidazole-4-carboxamide <=> N-(5'-Phospho-D-1'-ribulosylformimino)-5-amino-1-(5''-phospho-D-ribosyl)-4-imidazolecarboxamide (R04640, EC 5.3.1.16). Catalysed by phosphoribosyl isomerase A: hisA (CAPP_07680).
5. N-(5'-Phospho-D-1'-ribulosylformimino)-5-amino-1-(5''-phospho-D-ribosyl)-4-imidazolecarboxamide => D-erythro-1-(Imidazol-4-yl)glycerol 3-phosphate. N-(5'-Phospho-D-1'-ribulosylformimino)-5-amino-1-(5''-phospho-D-ribosyl)-4-imidazolecarboxamide + L-Glutamine <=> D-erythro-1-(Imidazol-4-yl)glycerol 3-phosphate + 1-(5'-Phosphoribosyl)-5-amino-4-imidazolecarboxamide + L-Glutamate (R04558, EC 4.3.2.10). Catalysed by imidazole glycerol-phosphate synthase subunit HisF: hisF (CAPP_07670); imidazole glycerol-phosphate synthase subunit HisH: hisH (CAPP_07685).
6. D-erythro-1-(Imidazol-4-yl)glycerol 3-phosphate => 3-(Imidazol-4-yl)-2-oxopropyl phosphate. D-erythro-1-(Imidazol-4-yl)glycerol 3-phosphate <=> 3-(Imidazol-4-yl)-2-oxopropyl phosphate + H2O (R03457, EC 4.2.1.19). Catalysed by imidazoleglycerol-phosphate dehydratase: hisB (CAPP_07705).
7. 3-(Imidazol-4-yl)-2-oxopropyl phosphate => L-Histidinol phosphate. L-Histidinol phosphate + 2-Oxoglutarate <=> 3-(Imidazol-4-yl)-2-oxopropyl phosphate + L-Glutamate (R03243, EC 2.6.1.9). Catalysed by histidinol-phosphate aminotransferase: pat (CAPP_00460), hisC (CAPP_07710).
8. L-Histidinol phosphate => L-Histidinol. L-Histidinol phosphate + H2O <=> L-Histidinol + Orthophosphate (R03013, EC 3.1.3.15). Catalysed by histidinol-phosphatase: hisN (CAPP_02915).
9. L-Histidinol => L-Histidinal. L-Histidinol + NAD+ <=> L-Histidinal + NADH + H+ (R03012, EC 1.1.1.23). Catalysed by histidinol dehydrogenase: hisD (CAPP_07715).
10. L-Histidinal => L-Histidine. L-Histidinal + H2O + NAD+ <=> L-Histidine + NADH + H+ (R01163, EC 1.1.1.23). Catalysed by histidinol dehydrogenase: hisD.

[Glycolysis, core module involving three-carbon compounds (module M00002, complete in this genome)]
1. Glycerone phosphate <=> D-Glyceraldehyde 3-phosphate. D-Glyceraldehyde 3-phosphate <=> Glycerone phosphate (R01015, EC 5.3.1.1). Catalysed by triosephosphate isomerase (TIM): tpiA (CAPP_06310).
2. D-Glyceraldehyde 3-phosphate <=> 3-Phospho-D-glyceroyl phosphate. D-Glyceraldehyde 3-phosphate + Orthophosphate + NAD+ <=> 3-Phospho-D-glyceroyl phosphate + NADH + H+ (R01061, EC 1.2.1.12, 1.2.1.59). Catalysed by glyceraldehyde 3-phosphate dehydrogenase (phosphorylating): gapA (CAPP_03655), gap (CAPP_06320); glyceraldehyde-3-phosphate dehydrogenase (NAD(P)+) (phosphorylating): CAPP_04065. Alternatively: D-Glyceraldehyde 3-phosphate + Orthophosphate + NADP+ <=> 3-Phospho-D-glyceroyl phosphate + NADPH + H+ (R01063, EC 1.2.1.59). Catalysed by glyceraldehyde-3-phosphate dehydrogenase (NAD(P)+) (phosphorylating): CAPP_04065.
3. 3-Phospho-D-glyceroyl phosphate <=> 3-Phospho-D-glycerate. ATP + 3-Phospho-D-glycerate <=> ADP + 3-Phospho-D-glyceroyl phosphate (R01512, EC 2.7.2.3). Catalysed by phosphoglycerate kinase: pgk (CAPP_06315).
4. 3-Phospho-D-glycerate <=> 2-Phospho-D-glycerate. 2-Phospho-D-glycerate <=> 3-Phospho-D-glycerate (R01518, EC 5.4.2.11). Catalysed by 2,3-bisphosphoglycerate-dependent phosphoglycerate mutase: gpmA (CAPP_01090).
5. 2-Phospho-D-glycerate <=> Phosphoenolpyruvate. 2-Phospho-D-glycerate <=> Phosphoenolpyruvate + H2O (R00658, EC 4.2.1.11). Catalysed by enolase 1/2/3: eno (CAPP_08395).
6. Phosphoenolpyruvate => Pyruvate. ATP + Pyruvate <=> ADP + Phosphoenolpyruvate (R00200, EC 2.7.1.40). Catalysed by pyruvate kinase: pyk (CAPP_07645).

[Tryptophan biosynthesis, chorismate => tryptophan (module M00023, complete in this genome)]
1. Chorismate => Anthranilate. Chorismate + Ammonia <=> Anthranilate + Pyruvate + H2O (R00985, EC 4.1.3.27). Catalysed by anthranilate synthase component I: trpE (CAPP_11065); anthranilate synthase component II: trpG (CAPP_11070). Alternatively: Chorismate + L-Glutamine <=> Anthranilate + Pyruvate + L-Glutamate (R00986, EC 4.1.3.27). Catalysed by anthranilate synthase component I: trpE; anthranilate synthase component II: trpG.
2. Anthranilate => N-(5-Phospho-D-ribosyl)anthranilate. N-(5-Phospho-D-ribosyl)anthranilate + Diphosphate <=> Anthranilate + 5-Phospho-alpha-D-ribose 1-diphosphate (R01073, EC 2.4.2.18). Catalysed by anthranilate phosphoribosyltransferase: trpGD (CAPP_11075).
3. N-(5-Phospho-D-ribosyl)anthranilate <=> 1-(2-Carboxyphenylamino)-1-deoxy-D-ribulose 5-phosphate (R03509, EC 5.3.1.24). Catalysed by indole-3-glycerol phosphate synthase / phosphoribosylanthranilate isomerase: trpC2 (CAPP_11080); phosphoribosyl isomerase A: hisA.
4. 1-(2-Carboxyphenylamino)-1-deoxy-D-ribulose 5-phosphate => Indoleglycerol phosphate. 1-(2-Carboxyphenylamino)-1-deoxy-D-ribulose 5-phosphate <=> Indoleglycerol phosphate + CO2 + H2O (R03508, EC 4.1.1.48). Catalysed by indole-3-glycerol phosphate synthase: trpC1 (CAPP_07655); indole-3-glycerol phosphate synthase / phosphoribosylanthranilate isomerase: trpC2.
5. Indoleglycerol phosphate => L-Tryptophan. L-Serine + Indoleglycerol phosphate <=> L-Tryptophan + D-Glyceraldehyde 3-phosphate + H2O (R02722, EC 4.2.1.20). Catalysed by tryptophan synthase alpha chain: trpA (CAPP_11090); tryptophan synthase beta chain: trpB (CAPP_11085).

[Ornithine biosynthesis, glutamate => ornithine (module M00028, complete in this genome)]
1. L-Glutamate => N-Acetyl-L-glutamate. Acetyl-CoA + L-Glutamate <=> CoA + N-Acetyl-L-glutamate (R00259, EC 2.3.1.1). Catalysed by glutamate N-acetyltransferase / amino-acid N-acetyltransferase: argJ (CAPP_05665); N-acetylglutamate synthase: CAPP_10040.
2. N-Acetyl-L-glutamate => N-Acetyl-L-glutamate 5-phosphate. ATP + N-Acetyl-L-glutamate <=> ADP + N-Acetyl-L-glutamate 5-phosphate (R02649, EC 2.7.2.8). Catalysed by acetylglutamate kinase: argB (CAPP_05670).
3. N-Acetyl-L-glutamate 5-phosphate => N-Acetyl-L-glutamate 5-semialdehyde. N-Acetyl-L-glutamate 5-semialdehyde + Orthophosphate + NADP+ <=> N-Acetyl-L-glutamate 5-phosphate + NADPH + H+ (R03443, EC 1.2.1.38). Catalysed by N-acetyl-gamma-glutamyl-phosphate reductase: argC (CAPP_05660).
4. N-Acetyl-L-glutamate 5-semialdehyde => N-Acetylornithine. N-Acetylornithine + 2-Oxoglutarate <=> N-Acetyl-L-glutamate 5-semialdehyde + L-Glutamate (R02283, EC 2.6.1.11). Catalysed by acetylornithine/N-succinyldiaminopimelate aminotransferase: argD.
5. N-Acetylornithine => L-Ornithine. N-Acetylornithine + L-Glutamate <=> L-Ornithine + N-Acetyl-L-glutamate (R02282, EC 2.3.1.35). Catalysed by glutamate N-acetyltransferase / amino-acid N-acetyltransferase: argJ.

[Pentose phosphate pathway, non-oxidative phase, fructose-6P => ribose-5P (module M00007, complete in this genome)]
1. D-Fructose 6-phosphate + D-Glyceraldehyde 3-phosphate <=> D-Erythrose 4-phosphate + D-Xylulose 5-phosphate (R01067, EC 2.2.1.1). Catalysed by transketolase: tkt (CAPP_06265).
2. D-Erythrose 4-phosphate + D-Fructose 6-phosphate <=> Sedoheptulose 7-phosphate + D-Glyceraldehyde 3-phosphate. Sedoheptulose 7-phosphate + D-Glyceraldehyde 3-phosphate <=> D-Erythrose 4-phosphate + D-Fructose 6-phosphate (R08575, EC 2.2.1.2). Catalysed by transaldolase: tal (CAPP_06270).
3. Sedoheptulose 7-phosphate + D-Glyceraldehyde 3-phosphate <=> D-Ribose 5-phosphate + D-Xylulose 5-phosphate (R01641, EC 2.2.1.1). Catalysed by transketolase: tkt.
4. D-Xylulose 5-phosphate <=> D-Ribulose 5-phosphate. D-Ribulose 5-phosphate <=> D-Xylulose 5-phosphate (R01529, EC 5.1.3.1). Catalysed by ribulose-phosphate 3-epimerase: rpe (CAPP_06370).
5. D-Ribulose 5-phosphate <=> D-Ribose 5-phosphate. D-Ribose 5-phosphate <=> D-Ribulose 5-phosphate (R01056, EC 5.3.1.6). Catalysed by ribose 5-phosphate isomerase B: rpiB (CAPP_09050).

[Serine biosynthesis, glycerate-3P => serine (module M00020, complete in this genome)]
1. 3-Phospho-D-glycerate <=> 3-Phosphonooxypyruvate. 3-Phospho-D-glycerate + NAD+ <=> 3-Phosphonooxypyruvate + NADH + H+ (R01513, EC 1.1.1.95). Catalysed by D-3-phosphoglycerate dehydrogenase / 2-oxoglutarate reductase: serA (CAPP_05210).
2. 3-Phosphonooxypyruvate <=> O-Phospho-L-serine. O-Phospho-L-serine + 2-Oxoglutarate <=> 3-Phosphonooxypyruvate + L-Glutamate (R04173, EC 2.6.1.52). Catalysed by phosphoserine aminotransferase: serC (CAPP_03145).
3. O-Phospho-L-serine => L-Serine. O-Phospho-L-serine + H2O <=> L-Serine + Orthophosphate (R00582, EC 3.1.3.3). Catalysed by phosphoserine phosphatase: serB3 (CAPP_09310).

[Citrate cycle, first carbon oxidation, oxaloacetate => 2-oxoglutarate (module M00010, complete in this genome)]
1. Oxaloacetate + Acetyl-CoA => Citrate. Citrate + CoA <=> Acetyl-CoA + H2O + Oxaloacetate (R00351, EC 2.3.3.1, 2.3.3.5). Catalysed by citrate synthase: gltA2 (CAPP_03150); 2-methylcitrate synthase: prpC2 (CAPP_02170).
2. Citrate => Isocitrate. Citrate <=> cis-Aconitate + H2O (R01325, EC 4.2.1.3). Catalysed by aconitate hydratase A / 2-methylisocitrate dehydratase: acn (CAPP_06150). Then: Isocitrate <=> cis-Aconitate + H2O (R01900, EC 4.2.1.3). Catalysed by aconitate hydratase A / 2-methylisocitrate dehydratase: acn. Alternatively: Citrate <=> Isocitrate (R01324, EC 4.2.1.3). Catalysed by aconitate hydratase A / 2-methylisocitrate dehydratase: acn.
3. Isocitrate => 2-Oxoglutarate. Isocitrate + NADP+ <=> Oxalosuccinate + NADPH + H+ (R01899, EC 1.1.1.42). Catalysed by isocitrate dehydrogenase: icd (CAPP_02085). Then: Oxalosuccinate <=> 2-Oxoglutarate + CO2 (R00268, EC 1.1.1.42). Catalysed by isocitrate dehydrogenase: icd. Alternatively: Isocitrate + NADP+ <=> 2-Oxoglutarate + CO2 + NADPH + H+ (R00267, EC 1.1.1.42). Catalysed by isocitrate dehydrogenase: icd.

[Proline biosynthesis, glutamate => proline (module M00015, complete in this genome)]
1. L-Glutamate => L-Glutamyl 5-phosphate. ATP + L-Glutamate <=> ADP + L-Glutamyl 5-phosphate (R00239, EC 2.7.2.11). Catalysed by glutamate 5-kinase: proB (CAPP_08825).
2. L-Glutamyl 5-phosphate => L-Glutamate 5-semialdehyde. L-Glutamate 5-semialdehyde + Orthophosphate + NADP+ <=> L-Glutamyl 5-phosphate + NADPH + H+ (R03313, EC 1.2.1.41). Catalysed by glutamate-5-semialdehyde dehydrogenase: proA (CAPP_08730).
3. L-Glutamate 5-semialdehyde => (S)-1-Pyrroline-5-carboxylate. L-Glutamate 5-semialdehyde <=> (S)-1-Pyrroline-5-carboxylate + H2O (R03314). Non-enzymatic.
4. (S)-1-Pyrroline-5-carboxylate => L-Proline. L-Proline + NADP+ <=> (S)-1-Pyrroline-5-carboxylate + NADPH + H+ (R01251, EC 1.5.1.2). Catalysed by pyrroline-5-carboxylate reductase: proC (CAPP_01120).

[Arginine biosynthesis, ornithine => arginine (module M00844, complete in this genome)]
1. Carbamoyl phosphate + L-Ornithine => L-Citrulline. Carbamoyl phosphate + L-Ornithine <=> Orthophosphate + L-Citrulline (R01398, EC 2.1.3.3). Catalysed by ornithine carbamoyltransferase: argF (CAPP_09800).
2. L-Citrulline + L-Aspartate => N-(L-Arginino)succinate. ATP + L-Citrulline + L-Aspartate <=> AMP + Diphosphate + N-(L-Arginino)succinate (R01954, EC 6.3.4.5). Catalysed by argininosuccinate synthase: argG (CAPP_05685).
3. N-(L-Arginino)succinate => L-Arginine + Fumarate. N-(L-Arginino)succinate <=> Fumarate + L-Arginine (R01086, EC 4.3.2.1). Catalysed by argininosuccinate lyase: argH (CAPP_05690).

[Cysteine biosynthesis, serine => cysteine (module M00021, complete in this genome)]
1. L-Serine => O-Acetyl-L-serine. L-Serine + Acetyl-CoA <=> O-Acetyl-L-serine + CoA (R00586, EC 2.3.1.30). Catalysed by serine O-acetyltransferase: cysE (CAPP_09430).
2. O-Acetyl-L-serine + Hydrogen sulfide => L-Cysteine. O-Acetyl-L-serine + Hydrogen sulfide <=> L-Cysteine + Acetate (R00897, EC 2.5.1.47). Catalysed by cysteine synthase: cysK1 (CAPP_09425).

[Shikimate pathway, phosphoenolpyruvate + erythrose-4P => chorismate (module M00022, partly present)]
1. Phosphoenolpyruvate + D-Erythrose 4-phosphate => 2-Dehydro-3-deoxy-D-arabino-heptonate 7-phosphate. Phosphoenolpyruvate + D-Erythrose 4-phosphate + H2O <=> 2-Dehydro-3-deoxy-D-arabino-heptonate 7-phosphate + Orthophosphate (R01826, EC 2.5.1.54). Catalysed by 3-deoxy-7-phosphoheptulonate synthase: aroG (CAPP_07985).
2. 2-Dehydro-3-deoxy-D-arabino-heptonate 7-phosphate => 3-Dehydroquinate. 2-Dehydro-3-deoxy-D-arabino-heptonate 7-phosphate <=> 3-Dehydroquinate + Orthophosphate (R03083, EC 4.2.3.4). Catalysed by 3-dehydroquinate synthase: aroB (CAPP_06535).
3. 3-Dehydroquinate => 3-Dehydroshikimate. 3-Dehydroquinate <=> 3-Dehydroshikimate + H2O (R03084, EC 4.2.1.10). Catalysed by 3-dehydroquinate dehydratase II: aroQ (CAPP_06530).
4. 3-Dehydroshikimate => Shikimate. Reaction R02413. No gene is listed for this step.
5. Shikimate => Shikimate 3-phosphate. ATP + Shikimate <=> ADP + Shikimate 3-phosphate (R02412, EC 2.7.1.71). Catalysed by shikimate kinase: aroK (CAPP_06540).
6. Shikimate 3-phosphate => 5-O-(1-Carboxyvinyl)-3-phosphoshikimate. Phosphoenolpyruvate + Shikimate 3-phosphate <=> Orthophosphate + 5-O-(1-Carboxyvinyl)-3-phosphoshikimate (R03460, EC 2.5.1.19). Catalysed by 3-phosphoshikimate 1-carboxyvinyltransferase: aroA (CAPP_02575).
7. 5-O-(1-Carboxyvinyl)-3-phosphoshikimate => Chorismate. 5-O-(1-Carboxyvinyl)-3-phosphoshikimate <=> Chorismate + Orthophosphate (R01714, EC 4.2.3.5). Catalysed by chorismate synthase: aroC (CAPP_06545).

[Phenylalanine biosynthesis, chorismate => phenylpyruvate => phenylalanine (module M00024, partly present)]
1. Chorismate <=> Prephenate (R01715, EC 5.4.99.5). Catalysed by chorismate mutase: CAPP_03400.
2. Prephenate => Phenylpyruvate. Prephenate <=> Phenylpyruvate + H2O + CO2 (R01373, EC 4.2.1.51). Catalysed by prephenate dehydratase: pheA (CAPP_10690).
3. Phenylpyruvate => L-Phenylalanine. L-Phenylalanine + 2-Oxoglutarate <=> Phenylpyruvate + L-Glutamate (R00694, EC 2.6.1.9). Catalysed by histidinol-phosphate aminotransferase: pat, hisC.

[Tyrosine biosynthesis, chorismate => HPP => tyrosine (module M00025, partly present)]
1. Chorismate => Prephenate. Reaction R01715 (CAPP_03400), as in step 1 of module M00024.
2. Prephenate => 3-(4-Hydroxyphenyl)pyruvate. Prephenate + NAD+ <=> 3-(4-Hydroxyphenyl)pyruvate + CO2 + NADH + H+ (R01728, EC 1.3.1.12). Catalysed by prephenate dehydrogenase: CAPP_00500.
3. 3-(4-Hydroxyphenyl)pyruvate => L-Tyrosine. L-Tyrosine + 2-Oxoglutarate <=> 3-(4-Hydroxyphenyl)pyruvate + L-Glutamate (R00734, EC 2.6.1.9). Catalysed by histidinol-phosphate aminotransferase: pat, hisC.

[Isoleucine biosynthesis, pyruvate => 2-oxobutanoate (module M00535, partly present)]
1. Pyruvate => (R)-2-Methylmalate. Reaction R07399. No gene is listed for this step.
2. (R)-2-Methylmalate => 2-Methylmaleate. (R)-2-Methylmalate <=> 2-Methylmaleate + H2O (R03896, EC 4.2.1.35). Catalysed by 3-isopropylmalate/(R)-2-methylmalate dehydratase large subunit: leuC (CAPP_05325); 3-isopropylmalate/(R)-2-methylmalate dehydratase small subunit: leuD (CAPP_05330).
3. 2-Methylmaleate => D-erythro-3-Methylmalate. 2-Methylmaleate + H2O <=> D-erythro-3-Methylmalate (R03898, EC 4.2.1.35). Catalysed by 3-isopropylmalate/(R)-2-methylmalate dehydratase large subunit: leuC; 3-isopropylmalate/(R)-2-methylmalate dehydratase small subunit: leuD.
4. D-erythro-3-Methylmalate => 2-Oxobutanoate. 2-Oxobutanoate + CO2 + NADH + H+ <=> D-erythro-3-Methylmalate + NAD+ (R00994, EC 1.1.1.85). Catalysed by 3-isopropylmalate dehydrogenase: leuB (CAPP_05225).

[Formaldehyde assimilation, ribulose monophosphate pathway (module M00345, partly present)]
1. D-Ribulose 5-phosphate + Formaldehyde <=> D-arabino-Hex-3-ulose 6-phosphate. Reaction R05338. No gene is listed for this step.
2. D-arabino-Hex-3-ulose 6-phosphate <=> D-Fructose 6-phosphate. Reaction R05339. No gene is listed for this step.
3. D-Fructose 6-phosphate <=> D-Fructose 1,6-bisphosphate. ATP + D-Fructose 6-phosphate <=> ADP + D-Fructose 1,6-bisphosphate (R00756, EC 2.7.1.11). Catalysed by ATP-dependent phosphofructokinase / diphosphate-dependent phosphofructokinase: pfkA (CAPP_05090).
4. D-Fructose 1,6-bisphosphate <=> D-Glyceraldehyde 3-phosphate. D-Fructose 1,6-bisphosphate <=> Glycerone phosphate + D-Glyceraldehyde 3-phosphate (R01068, EC 4.1.2.13). Catalysed by fructose-bisphosphate aldolase, class I: fda (CAPP_04070); fructose-bisphosphate aldolase, class II: fba (CAPP_10165).

[Further reactions]
  L-Threonine => 2-Oxobutanoate. L-Threonine <=> 2-Oxobutanoate + Ammonia (R00996, EC 4.3.1.19). Catalysed by threonine dehydratase: ilvA (CAPP_07775).
  L-Methionine => S-Adenosyl-L-methionine. Orthophosphate + Diphosphate + S-Adenosyl-L-methionine <=> ATP + L-Methionine + H2O (R00177, EC 2.5.1.6). Catalysed by S-adenosylmethionine synthetase: metK1 (CAPP_05505), metK2 (CAPP_06410).
  O-Phospho-L-homoserine => L-Threonine. O-Phospho-L-homoserine + H2O <=> L-Threonine + Orthophosphate (R01466, EC 4.2.3.1). Catalysed by threonine synthase: thrC (CAPP_08205).
  L-Arogenate => L-Phenylalanine. L-Arogenate <=> L-Phenylalanine + H2O + CO2 (R00691, EC 4.2.1.51). Catalysed by prephenate dehydratase: pheA.
  D-Ribose 5-phosphate => 5-Phospho-alpha-D-ribose 1-diphosphate. ATP + D-Ribose 5-phosphate <=> AMP + 5-Phospho-alpha-D-ribose 1-diphosphate (R01049, EC 2.7.6.1). Catalysed by ribose-phosphate pyrophosphokinase: prs (CAPP_03815).
  Pyruvate => Oxaloacetate. ATP + Pyruvate + HCO3- <=> ADP + Orthophosphate + Oxaloacetate (R00344, EC 6.4.1.1). Catalysed by pyruvate carboxylase: cfiB (CAPP_02175).
  3-Methyl-2-oxobutanoic acid => alpha-Isopropylmalate. alpha-Isopropylmalate + CoA <=> Acetyl-CoA + 3-Methyl-2-oxobutanoic acid + H2O (R01213, EC 2.3.3.13). Catalysed by 2-isopropylmalate synthase: leuA (CAPP_00645).
  alpha-Isopropylmalate => (2R,3S)-3-Isopropylmalate. (2R,3S)-3-Isopropylmalate <=> alpha-Isopropylmalate (R10170, EC 4.2.1.33). Catalysed by 3-isopropylmalate/(R)-2-methylmalate dehydratase large subunit: leuC; 3-isopropylmalate/(R)-2-methylmalate dehydratase small subunit: leuD.
  (2R,3S)-3-Isopropylmalate => 4-Methyl-2-oxopentanoate. (2R,3S)-3-Isopropylmalate + NAD+ <=> 4-Methyl-2-oxopentanoate + CO2 + NADH + H+ (R10052, EC 1.1.1.85). Catalysed by 3-isopropylmalate dehydrogenase: leuB.
  L-Aspartate => L-Asparagine. ATP + L-Aspartate + L-Glutamine + H2O <=> AMP + Diphosphate + L-Asparagine + L-Glutamate (R00578, EC 6.3.5.4). Catalysed by asparagine synthase (glutamine-hydrolysing): asnB (CAPP_08050).
  L-Glutamate => L-Glutamine. ATP + L-Glutamate + Ammonia <=> ADP + Orthophosphate + L-Glutamine (R00253, EC 6.3.1.2). Catalysed by glutamine synthetase: glnA1 (CAPP_08155), glnA2 (CAPP_08220).
  Glycine <=> L-Serine. 5,10-Methylenetetrahydrofolate + Glycine + H2O <=> Tetrahydrofolate + L-Serine (R00945, EC 2.1.2.1). Catalysed by glycine hydroxymethyltransferase: glyA1 (CAPP_03930).
  L-Serine => Pyruvate. L-Serine <=> Pyruvate + Ammonia (R00220, EC 4.3.1.17, 4.3.1.19). Catalysed by L-serine dehydratase: tdcG (CAPP_06630); threonine dehydratase: ilvA.
  2-Oxoglutarate <=> L-Glutamate. L-Alanine + 2-Oxoglutarate <=> Pyruvate + L-Glutamate (R00258, EC 2.6.1.2). Catalysed by alanine-synthesizing transaminase: alaA (CAPP_10395).
  (S)-1-Pyrroline-5-carboxylate => L-Proline. L-Proline + NAD+ <=> (S)-1-Pyrroline-5-carboxylate + NADH + H+ (R01248, EC 1.5.1.2). Catalysed by pyrroline-5-carboxylate reductase: proC.
  O-Phospho-L-serine => L-Cysteine. O-Phospho-L-serine + Hydrogen sulfide <=> L-Cysteine + Orthophosphate (R07274, EC 2.5.1.47). Catalysed by cysteine synthase: cysK1.
  L-Histidinol => L-Histidine. L-Histidinol + 2 NAD+ + H2O <=> L-Histidine + 2 NADH + 2 H+ (R01158, EC 1.1.1.23). Catalysed by histidinol dehydrogenase: hisD.
  L-Leucine <=> 4-Methyl-2-oxopentanoate. L-Leucine + 2-Oxoglutarate <=> 4-Methyl-2-oxopentanoate + L-Glutamate (R01090, EC 2.6.1.42). Catalysed by branched-chain amino acid aminotransferase: ilvE.

[Modules complete in this genome]
  Valine/isoleucine biosynthesis, pyruvate => valine / 2-oxobutanoate => isoleucine (M00019)
  Serine biosynthesis, glycerate-3P => serine (M00020)
  Cysteine biosynthesis, serine => cysteine (M00021)
  Tryptophan biosynthesis, chorismate => tryptophan (M00023)
  Histidine biosynthesis, PRPP => histidine (M00026)
  Ornithine biosynthesis, glutamate => ornithine (M00028)
  Citrate cycle, first carbon oxidation, oxaloacetate => 2-oxoglutarate (M00010)
  Glycolysis, core module involving three-carbon compounds (M00002)
  PRPP biosynthesis, ribose-5P => PRPP (M00005)
  Pentose phosphate pathway, non-oxidative phase, fructose-6P => ribose-5P (M00007)
  Proline biosynthesis, glutamate => proline (M00015)
  Lysine biosynthesis, succinyl-DAP pathway, aspartate => lysine (M00016)
  Methionine biosynthesis, aspartate => homoserine => methionine (M00017)
  Threonine biosynthesis, aspartate => homoserine => threonine (M00018)
  Isoleucine biosynthesis, threonine => 2-oxobutanoate => isoleucine (M00570)
  Leucine biosynthesis, 2-oxoisovalerate => 2-oxoisocaproate (M00432)
  Arginine biosynthesis, ornithine => arginine (M00844)
